AGORA2 Salmonella enterica subsp enterica serovar Newport str JS09102: Tryptophan metabolism
Organism: Salmonella enterica subsp enterica serovar Newport str JS09102
16 reactions and 28 genes.

- 5-hydroxy-L-tryptophan + H+ => CO2 + Serotonin in the cytosol. 5-Hydroxy-L-Tryptophan Decarboxy-Lyase (EC 4.1.1.28), encoded by G209_RS47785 or WP_001005548.1.
- 5-hydroxykynurenine + H+ => 5-Hydroxykynurenamine + CO2 in the cytosol. 5-Hydroxykynurenamine Decarboxy-Lyase (EC 4.1.1.28), encoded by WP_001005548.1 or G209_RS47785.
- 2 Acetyl-CoA <=> Acetoacetyl-CoA + CoA in the cytosol. Acetyl Coenzyme A C-Acetyltransferase (EC 2.3.1.9), encoded by (WP_000438783.1 or G209_RS47010 or G209_RS42530 or WP_001248130.1) or (G209_RS35070 or G209_RS47010 or WP_000665980.1 or G209_RS42530).
- chorismate + L-glutamine => anthranilate + L-glutamate + H+ + Pyruvate in the cytosol. anthranilate synthase (EC 4.1.3.27), encoded by 1275976.3.908_1.peg or 1275976.3.909_2_5.peg.
- anthranilate + 5-Phospho-alpha-D-ribose 1-diphosphate => Diphosphate + N-(5-Phospho-D-ribosyl)anthranilate in the cytosol. anthranilate phosphoribosyltransferase (EC 2.4.2.18), encoded by 1275976.3.909_2_5.peg.
- N-(5-Phospho-D-ribosyl)anthranilate <=> 1-(2-Carboxyphenylamino)-1-deoxy-D-ribulose 5-phosphate in the cytosol. phosphoribosylanthranilate isomerase (EC 5.3.1.24), encoded by 1275976.3.910_9_6.peg.
- 1-(2-Carboxyphenylamino)-1-deoxy-D-ribulose 5-phosphate + H+ => C-(3-Indolyl)-glycerol 3-phosphate + CO2 + H2O in the cytosol. indole-3-glycerol-phosphate synthase (EC 4.1.1.48), encoded by 1275976.3.910_9_6.peg.
- C-(3-Indolyl)-glycerol 3-phosphate + L-serine => Glyceraldehyde 3-phosphate + H2O + L-tryptophan in the cytosol. tryptophan synthase (indoleglycerol phosphate) (EC 4.2.1.20), encoded by 1275976.3.911_11.peg or 1275976.3.912_10.peg.
- C-(3-Indolyl)-glycerol 3-phosphate <=> Glyceraldehyde 3-phosphate + Indole in the cytosol. (1S,2R)-1-C-(indol-3-yl)glycerol 3-phosphate (EC 4.2.1.20), encoded by (G209_RS30730 and G209_RS30725) or G209_RS43795.
- Indole + L-serine => H2O + L-tryptophan in the cytosol. tryptophan synthase (indole) (EC 4.2.1.122, 4.2.1.20), encoded by (G209_RS30730 and G209_RS30725) or G209_RS43795.
- H+ + L-tryptophan => CO2 + Tryptamine in the cytosol. L-Tryptophan Decarboxy-Lyase (EC 4.1.1.28), encoded by G209_RS47785 or WP_001005548.1.
- chorismate + Ammonium => anthranilate + H2O + H+ + Pyruvate in the cytosol. anthranilate synthase 2 (EC 4.1.3.27), encoded by (G209_RS30715 and G209_RS30710) or (WP_000052225.1 or G209_RS43775).
- 5-(beta-Formylethyl)-4,6-dihydroxypicolinate + H2O + NADP+ <=> 5-(beta-Carboxyethyl)-4,6-dihydroxypicolinate + 2 H+ + NADPH in the cytosol. 5-(2-Formylethyl)-4,6-dihydroxypicolinate: NADP+ Oxidoreductase, encoded by G209_RS38695 or WP_000799940.1 or WP_001289141.1.
- 5-(beta-Formylethyl)-4,6-dihydroxypicolinate + H2O + NAD+ <=> 5-(beta-Carboxyethyl)-4,6-dihydroxypicolinate + 2 H+ + NADH in the cytosol. 5-(2-Formylethyl)-4,6-dihydroxypicolinate: NAD+ Oxidoreductase, encoded by WP_000799940.1 or WP_001289141.1 or G209_RS38695.
- 2 3-hydroxyanthranilate + 4 O2 => Cinnavalininate + 2 Hydrogen peroxide + 4 H+ + 2 superoxide in the cytosol. Catalase (EC 1.11.1.6), encoded by G209_RS47725 or WP_000019119.1 or WP_000488349.1 or G209_RS28755.
- cis,cis-2-amino-3-(3-oxoprop-1-enyl)but-2-enedioate + H+ => 2-aminomuconate 6-semialdehyde(1-) + CO2 in the cytosol. Picolinic Acid Decarboxylase (EC 4.1.1.45), encoded by WP_001265689.1.

Genes: G209_RS47785, WP_001005548.1, WP_000438783.1, G209_RS47010, G209_RS42530, WP_001248130.1, G209_RS35070, WP_000665980.1, 1275976.3.909_2_5.peg, 1275976.3.908_1.peg, G209_RS30715, G209_RS30710, WP_000052225.1, G209_RS43775, G209_RS38695, WP_000799940.1, WP_001289141.1, G209_RS47725, WP_000019119.1, WP_000488349.1, G209_RS28755, 1275976.3.910_9_6.peg, WP_001265689.1, 1275976.3.911_11.peg, 1275976.3.912_10.peg, G209_RS30730, G209_RS30725, G209_RS43795